JX_bin_31_pep (JianfengLiu1/Biohydrogen_GEMs_iMeta): Membrane Lipid Metabolism
Organism: an organism or community that the file does not name
13 reactions and 10 genes.
The model file names no subsystems; reactions are grouped by the subsystem or pathway that their identifiers have in BiGG, VMH, KEGG or MetaCyc, so a group may be only a fragment of its pathway.

- 2 Acetyl-CoA ⇌ Acetoacetyl-CoA + CoA in the cytosol. Acetyl-CoA C-acetyltransferase (EC 2.3.1.9), encoded by JX_bin_31_GM000581. Rhea 21036, 21037; KEGG R00238; MetaNetX MNXR95194.
- Acetyl-CoA + ATP + Bicarbonate → ADP + H+ + Malonyl CoA + Phosphate in the cytosol. Acetyl-CoA carboxylase (EC 6.4.1.2), encoded by JX_bin_31_GM001167 or (JX_bin_31_GM001167 and JX_bin_31_GM001168) or (JX_bin_31_GM001167 and JX_bin_31_GM001169) or (JX_bin_31_GM001168 and JX_bin_31_GM001169) or (JX_bin_31_GM001167 and JX_bin_31_GM001168 and JX_bin_31_GM001169) or (JX_bin_31_GM000568 and JX_bin_31_GM001167 and JX_bin_31_GM001168 and JX_bin_31_GM001169). Rhea 11308, 11309; KEGG R00742; MetaNetX MNXR95219.
- Tetradecenoyl-CoA (n-C14:1CoA) ⇌ Trans-Tetradec-2-enoyl-CoA in the cytosol. 3-cis-2-trans-enoyl-CoA isomerase (EC 5.3.3.8), encoded by JX_bin_31_GM000580. MetaNetX MNXR96940.
- (S)-3-Hydroxytetradecanoyl-CoA ⇌ H2O + Trans-Tetradec-2-enoyl-CoA in the cytosol. 3-hydroxyacyl-CoA dehydratase (3-hydroxytetradecanoyl-CoA) (EC 4.2.1.17, 4.2.1.74), encoded by JX_bin_31_GM000580. Rhea 31171, 31172; KEGG R04740; MetaNetX MNXR97891.
- Hexadecenoyl-CoA (n-C16:1CoA) ⇌ Trans-Hexadec-2-enoyl-CoA in the cytosol. 3-cis-2-trans-enoyl-CoA isomerase (EC 5.3.3.8), encoded by JX_bin_31_GM000580. MetaNetX MNXR96941.
- (S)-3-Hydroxybutanoyl-CoA ⇌ Crotonoyl-CoA + H2O in the cytosol. 3-hydroxyacyl-CoA dehydratase (3-hydroxybutanoyl-CoA) (EC 4.2.1.150, 4.2.1.17, 4.2.1.55), encoded by JX_bin_31_GM000580. Rhea 26558, 26559; KEGG R03026; MetaNetX MNXR97883.
- Crotonoyl-CoA + FADH2 → Butanoyl-CoA + FAD in the cytosol. Acyl-CoA dehydrogenase (butanoyl-CoA), encoded by JX_bin_31_GM000577 or JX_bin_31_GM000578 or JX_bin_31_GM001031.
- Butanoyl-CoA + FAD → Crotonoyl-CoA + FADH2 in the cytosol. Acyl-CoA dehydrogenase (butanoyl-CoA) (EC 1.3.3.6, 1.3.8.1, 1.3.8.7, 1.3.99.-, 1.3.99.3), no gene assigned. Rhea 24004, 24005; KEGG R01175; MetaNetX MNXR95302.
- (S)-3-Hydroxydodecanoyl-CoA ⇌ Trans-Dodec-2-enoyl-CoA + H2O in the cytosol. 3-hydroxyacyl-CoA dehydratase (3-hydroxydodecanoyl-CoA) (EC 4.2.1.17, 4.2.1.74), encoded by JX_bin_31_GM000580. Rhea 31075, 31076; KEGG R04170; MetaNetX MNXR97890.
- (S)-3-Hydroxybutanoyl-CoA + NAD+ → Acetoacetyl-CoA + H+ + NADH in the cytosol. 3-hydroxyacyl-CoA dehydrogenase (acetoacetyl-CoA) (EC 1.1.1.35), encoded by JX_bin_31_GM000579. Rhea 30799, 30800; KEGG R01975; MetaNetX MNXR100541.
- 3-Oxohexanoyl-CoA + H+ + NADH ⇌ (S)-3-Hydroxyhexanoyl-CoA + NAD+ in the cytosol. 3-hydroxyacyl-CoA dehydrogenase (3-oxohexanoyl-CoA) (EC 1.1.1.211, 1.1.1.35), no gene assigned. Rhea 31143, 31144; KEGG R04748; MetaNetX MNXR100543.
- (S)-3-Hydroxyhexanoyl-CoA ⇌ H2O + Trans-Hex-2-enoyl-CoA in the cytosol. 3-hydroxyacyl-CoA dehydratase (3-hydroxyhexanoyl-CoA) (EC 4.2.1.17, 4.2.1.74), encoded by JX_bin_31_GM000580. Rhea 30547, 30548; KEGG R04749; MetaNetX MNXR97886.
- 3-Oxotetradecanoyl-CoA + H+ + NADH ⇌ (S)-3-Hydroxytetradecanoyl-CoA + NAD+ in the cytosol. 3-hydroxyacyl-CoA dehydrogenase (3-oxotetradecanoyl-CoA) (EC 1.1.1.211, 1.1.1.35), no gene assigned. Rhea 31167, 31168; KEGG R04739; MetaNetX MNXR100547.

Genes: JX_bin_31_GM000581, JX_bin_31_GM001167, JX_bin_31_GM001168, JX_bin_31_GM001169, JX_bin_31_GM000568, JX_bin_31_GM000577, JX_bin_31_GM000578, JX_bin_31_GM001031, JX_bin_31_GM000580, JX_bin_31_GM000579